AGORA2 Enterococcus faecium E3548: Purine catabolism
Organism: Enterococcus faecium E3548
7 reactions and 6 genes.

1. 5aizc decarboxylase (5AIZCDC), EC 4.1.1.21
   5-amino-1-(5-phospho-D-ribosyl)imidazole-4-carboxylate + proton → 5-amino-1-(5-phospho-D-ribosyl)imidazole + Carbon dioxide  (cytosol)
   Genes: (OKS_RS06690 and OKS_RS06695) or OKS_RS06695 or OKS_RS06690
   MetaNetX MNXR81638

2. Purine-Nucleoside Phosphorylase (Deoxyadenosine) (PUNP2), EC 2.4.2.1
   2-deoxyadenosine + hydrogenphosphate ⇌ 2-Deoxy-D-ribose 1-phosphate + Adenine  (cytosol)
   Genes: OKS_RS14180 or OKS_RS14175
   Rhea 27745; KEGG R02557; MetaNetX MNXR103344

3. Purine-Nucleoside Phosphorylase (Deoxyguanosine) (PUNP4), EC 2.4.2.1, 2.4.2.4
   Deoxyguanosine + hydrogenphosphate ⇌ 2-Deoxy-D-ribose 1-phosphate + Guanine  (cytosol)
   Genes: OKS_RS14175 or OKS_RS14180
   Rhea 27741; KEGG R01969; MetaNetX MNXR103346

4. Purine-Nucleoside Phosphorylase (Deoxyinosine) (PUNP6), EC 2.4.2.1, 2.4.2.4
   Deoxyinosine + hydrogenphosphate ⇌ 2-Deoxy-D-ribose 1-phosphate + Hypoxanthine  (cytosol)
   Genes: OKS_RS14180 or OKS_RS14175
   Rhea 27753; KEGG R02748; MetaNetX MNXR103348

5. Purine-Nucleoside Phosphorylase (Inosine) (PUNP5), EC 2.4.2.1, 2.4.2.15
   Inosine + hydrogenphosphate ⇌ Hypoxanthine + alpha-D-Ribose 1-phosphate  (cytosol)
   Genes: OKS_RS14180 or OKS_RS14175
   Rhea 27649; KEGG R01863; MetaNetX MNXR103347

6. Purine-Nucleoside Phosphorylase (Guanosine) (PUNP3), EC 2.4.2.1, 2.4.2.15
   Guanosine + hydrogenphosphate ⇌ Guanine + alpha-D-Ribose 1-phosphate  (cytosol)
   Genes: OKS_RS14180 or OKS_RS14175
   Rhea 13236; KEGG R02147; MetaNetX MNXR103345

7. xanthine phosphoribosyltransferase (XPPT), EC 2.4.2.22, 2.4.2.8
   5-Phospho-alpha-D-ribose 1-diphosphate + Xanthine → Diphosphate + Xanthosine 5-phosphate  (cytosol)
   Genes: OKS_RS15555 or OKS_RS06675
   KEGG R02142; MetaNetX MNXR105243

Genes: OKS_RS06690, OKS_RS06695, OKS_RS14180, OKS_RS14175, OKS_RS15555, OKS_RS06675